The Consensus Genome-Scale Metabolic Model of Yeast (hongzhonglu/digital_cell_course): Phenylalanine, tyrosine and tryptophan biosynthesis
Organism: Saccharomyces cerevisiae S288C
18 reactions and 13 genes.

- D-erythrose 4-phosphate + H2O + phosphoenolpyruvate → 7-phospho-2-dehydro-3-deoxy-D-arabino-heptonic acid + phosphate in the mitochondrion. 2-deoxy-D-arabino-heptulosonate 7-phosphate synthetase (EC 2.5.1.54), encoded by ARO3 [YDR035W] or ARO4 [YBR249C]. KEGG R01826; MetaNetX MNXR97218.
- D-erythrose 4-phosphate + H2O + phosphoenolpyruvate → 7-phospho-2-dehydro-3-deoxy-D-arabino-heptonic acid + phosphate in the cytoplasm. 3-deoxy-D-arabino-heptulosonate 7-phosphate synthetase (EC 2.5.1.54), encoded by ARO4 [YBR249C] or ARO3 [YDR035W]. PMID 2880280. KEGG R01826; MetaNetX MNXR97218.
- 7-phospho-2-dehydro-3-deoxy-D-arabino-heptonic acid → 3-dehydroquinate + phosphate in the cytoplasm. 3-dehydroquinate synthase (EC 1.1.1.25, 2.5.1.19, 2.7.1.71, 4.2.1.10, 4.2.3.4), encoded by ARO1 [YDR127W]. PMID 6355828. KEGG R03083; MetaNetX MNXR97447.
- 3-dehydroquinate → 3-dehydroshikimate + H2O in the cytoplasm. 3-dehydroquinate dehydratase (EC 1.1.1.25, 2.5.1.19, 2.7.1.71, 4.2.1.10, 4.2.3.4), encoded by ARO1 [YDR127W]. KEGG R03084; MetaNetX MNXR97449.
- 3-dehydroshikimate + H+ + NADPH → NADP(+) + shikimate in the cytoplasm. shikimate dehydrogenase (EC 1.1.1.25, 2.5.1.19, 2.7.1.71, 4.2.1.10, 4.2.3.4), encoded by ARO1 [YDR127W]. PMID 6355828. KEGG R02413; MetaNetX MNXR104378.
- NADP(+) + prephenate → 3-(4-hydroxyphenyl)pyruvate + CO2 + NADPH in the cytoplasm. prephenate dehydrogenase (NADP) (EC 1.3.1.13), encoded by TYR1 [YBR166C]. PMID 2697638. KEGG R01730; MetaNetX MNXR103122.
- ATP + shikimate → 3-phosphoshikimic acid + ADP + H+ in the cytoplasm. shikimate kinase (EC 1.1.1.25, 2.5.1.19, 2.7.1.71, 4.2.1.10, 4.2.3.4), encoded by ARO1 [YDR127W]. PMID 6355828. KEGG R02412; MetaNetX MNXR104379.
- 3-phosphoshikimic acid + phosphoenolpyruvate → 5-O-(1-carboxyvinyl)-3-phosphoshikimic acid + phosphate in the cytoplasm. 3-phosphoshikimate 1-carboxyvinyltransferase (EC 1.1.1.25, 2.5.1.19, 2.7.1.71, 4.2.1.10, 4.2.3.4), encoded by ARO1 [YDR127W]. PMID 6355828. KEGG R03460; MetaNetX MNXR103226.
- 5-O-(1-carboxyvinyl)-3-phosphoshikimic acid → chorismate + phosphate in the cytoplasm. chorismate synthase (EC 4.2.3.5), encoded by ARO2 [YGL148W]. PMID 8971708. KEGG R01714; MetaNetX MNXR96709.
- chorismate + L-glutamine → anthranilate + H+ + L-glutamate + pyruvate in the cytoplasm. anthranilate synthase (EC 4.1.3.27), encoded by TRP2 [YER090W] and TRP3 [YKL211C]. PMID 8001582. KEGG R00986; MetaNetX MNXR95843.
- anthranilate + PRPP → diphosphate + N-(5-phospho-beta-D-ribosyl)anthranilate in the cytoplasm. anthranilate phosphoribosyltransferase (EC 2.4.2.18), encoded by TRP4 [YDR354W]. KEGG R01073; MetaNetX MNXR95842.
- N-(5-phospho-beta-D-ribosyl)anthranilate → 1-(2-carboxyphenylamino)-1-deoxy-D-ribulose 5-phosphate in the cytoplasm. phosphoribosylanthranilate isomerase (EC 5.3.1.24), encoded by TRP1 [YDR007W]. PMID 348687. KEGG R03509; MetaNetX MNXR103156.
- 1-(2-carboxyphenylamino)-1-deoxy-D-ribulose 5-phosphate + H+ → 1-C-(indol-3-yl)glycerol 3-phosphate + CO2 + H2O in the cytoplasm. indole-3-glycerol-phosphate synthase (EC 4.1.1.48, 4.1.3.27), encoded by TRP3 [YKL211C]. PMID 6323449. KEGG R03508; MetaNetX MNXR100814.
- 1-C-(indol-3-yl)glycerol 3-phosphate + L-serine → glyceraldehyde 3-phosphate + H2O + L-tryptophan in the cytoplasm. tryptophan synthase (indoleglycerol phosphate) (EC 4.2.1.20), encoded by TRP5 [YGL026C]. PMID 6342605. MetaNetX MNXR132685.
- 2-oxoglutarate + L-tryptophan → indole-3-pyruvate + L-glutamate in the cytoplasm. tryptophan transaminase (EC 2.6.1.39, 2.6.1.57), encoded by ARO8 [YGL202W]. PMID 9491082, 9491083. KEGG R00684; MetaNetX MNXR104947.
- 2-oxoglutarate + L-phenylalanine ⇌ keto-phenylpyruvate + L-glutamate in the cytoplasm. phenylalanine transaminase (EC 2.6.1.39, 2.6.1.57), encoded by ARO8 [YGL202W]. PMID 9491082, 9491083. KEGG R00694; MetaNetX MNXR126234. MetaNetX ID curated (PR #220)
- chorismate → prephenate in the cytoplasm. chorismate mutase (EC 5.4.99.5), encoded by ARO7 [YPR060C]. PMID 3027508. KEGG R01715; MetaNetX MNXR96708.
- H+ + prephenate → CO2 + H2O + keto-phenylpyruvate in the cytoplasm. prephenate dehydratase (EC 4.2.1.51), encoded by PHA2 [YNL316C]. PMID 7502583. KEGG R01373; MetaNetX MNXR126086. MetaNetX ID curated (PR #220)

Genes: ARO3, ARO4, ARO1, TRP4, TRP2, TRP3, ARO7, ARO2, ARO8, TRP1, PHA2, TYR1, TRP5